One subsystem of AGORA2 Clostridium clostridioforme 2 1 49FAA, a genome-scale metabolic model of Clostridium clostridioforme 2 1 49FAA, version 2.01: 4 reactions and 17 genes.

1. Retinol Dehydrogenase (All-Trans), EC 1.1.1.1, 1.1.1.105
   NAD+ + All-trans-Retinol <-> H+ + NADH + All-trans-Retinal  (cytosol)
   Genes: WP_002583250.1 or WP_003525956.1 or HMPREF9467_RS17975 or HMPREF9467_RS23085 or HMPREF9467_RS07940 or WP_003526532.1 or HMPREF9467_RS21040 or HMPREF9467_RS23080 or HMPREF9467_RS23320 or WP_002585977.1

2. Retinol Isomerase (11-Cis), EC 5.2.1.7
   All-trans-Retinol <-> 11-cis-retinol  (cytosol)
   Genes: WP_002584465.1 or WP_003526480.1 or WP_002587470.1

3. Long-Chain-Alcohol O-Fatty-Acyltransferase, EC 2.3.1.75, 2.3.1.76, 2.3.1.135
   Palmitoyl-CoA (n-C16:0CoA) + 11-cis-retinol <-> 11-Cis-Retinyl-Palmitate + CoA  (cytosol)
   Genes: WP_002583273.1 or HMPREF9467_RS22325 or HMPREF9467_RS18090 or WP_002595289.1

4. Acyl-CoA:retinol O-acyltransferase
   Acyl coenzyme A + All-trans-Retinol <-> Retinyl Ester + CoA + H+  (cytosol)
   Genes: WP_002583273.1 or HMPREF9467_RS22325 or HMPREF9467_RS18090 or WP_002595289.1

Subsystem: Vitamin A metabolism